Pathway: Thiamine metabolism - Sphingobium sp. RAC03
KEGG pathway sphr00730
Organism: Sphingobium sp. RAC03 (Prokaryotes > Bacteria > Alphaproteobacteria > Sphingobium)
Projected from a reference pathway through KEGG orthologs, so not all of it need apply to this organism.
Class: Metabolism > Metabolism of cofactors and vitamins

Thiamine biosynthesis, prokaryotes, AIR (+ DXP/tyrosine) => TMP/TPP (module M00127, partly present):
(1) Sulfur-carrier protein => Adenylyl-[sulfur-carrier protein]. Reaction R07459. No gene is listed for this step.
(2) Adenylyl-[sulfur-carrier protein] => Thiocarboxy-[sulfur-carrier protein]. Reaction R07461. No gene is listed for this step.
(3) New starting compound: L-Tyrosine => Iminoglycine. Reaction R10246. No gene is listed for this step.
(4) 1-Deoxy-D-xylulose 5-phosphate + Iminoglycine + Thiocarboxy-[sulfur-carrier protein] => 2-[(2R,5Z)-2-Carboxy-4-methylthiazol-5(2H)-ylidene]ethyl phosphate. 1-Deoxy-D-xylulose 5-phosphate + Iminoglycine + Thiocarboxy-[sulfur-carrier protein] <=> 2-[(2R,5Z)-2-Carboxy-4-methylthiazol-5(2H)-ylidene]ethyl phosphate + Sulfur-carrier protein + 2 H2O (R10247, EC 2.8.1.10). Catalysed by thiazole synthase: thiS (BSY17_2208).
(5) 2-[(2R,5Z)-2-Carboxy-4-methylthiazol-5(2H)-ylidene]ethyl phosphate => 2-(2-Carboxy-4-methylthiazol-5-yl)ethyl phosphate. Reaction R09977. No gene is listed for this step.
(6) New starting compound: Aminoimidazole ribotide => 4-Amino-2-methyl-5-(phosphooxymethyl)pyrimidine. Aminoimidazole ribotide + S-Adenosyl-L-methionine <=> 4-Amino-2-methyl-5-(phosphooxymethyl)pyrimidine + 5'-Deoxyadenosine + L-Methionine + Formate + CO (R03472, EC 4.1.99.17). Catalysed by phosphomethylpyrimidine synthase: thiC (BSY17_1549).
(7) 4-Amino-2-methyl-5-(phosphooxymethyl)pyrimidine => 4-Amino-5-hydroxymethyl-2-methylpyrimidine diphosphate. ATP + 4-Amino-2-methyl-5-(phosphooxymethyl)pyrimidine <=> ADP + 4-Amino-5-hydroxymethyl-2-methylpyrimidine diphosphate (R04509, EC 2.7.4.7). Catalysed by hydroxymethylpyrimidine/phosphomethylpyrimidine kinase: thiD (BSY17_2742).
(8) 4-Amino-5-hydroxymethyl-2-methylpyrimidine diphosphate + 2-(2-Carboxy-4-methylthiazol-5-yl)ethyl phosphate => Thiamin monophosphate. 4-Amino-5-hydroxymethyl-2-methylpyrimidine diphosphate + 2-(2-Carboxy-4-methylthiazol-5-yl)ethyl phosphate <=> Thiamin monophosphate + Diphosphate + CO2 (R10712, EC 2.5.1.3). Catalysed by thiamine-phosphate pyrophosphorylase: thiE (BSY17_175), BSY17_1422.
(9) Thiamin monophosphate => Thiamin diphosphate. ATP + Thiamin monophosphate <=> ADP + Thiamin diphosphate (R00617, EC 2.7.4.16). Catalysed by thiamine-monophosphate kinase: thiL (BSY17_1160).

Thiamine salvage pathway, HMP/HET => TMP (module M00899, partly present):
(1) 5-(2-Hydroxyethyl)-4-methylthiazole => 4-Methyl-5-(2-phosphooxyethyl)thiazole. Reaction R04448. No gene is listed for this step.
(2) New starting compound: 4-Amino-5-hydroxymethyl-2-methylpyrimidine => 4-Amino-2-methyl-5-(phosphooxymethyl)pyrimidine. ATP + 4-Amino-5-hydroxymethyl-2-methylpyrimidine <=> ADP + 4-Amino-2-methyl-5-(phosphooxymethyl)pyrimidine (R03471, EC 2.7.1.49). Catalysed by hydroxymethylpyrimidine/phosphomethylpyrimidine kinase: thiD.
(3) 4-Amino-2-methyl-5-(phosphooxymethyl)pyrimidine => 4-Amino-5-hydroxymethyl-2-methylpyrimidine diphosphate. Reaction R04509 (thiD), as in step 7 of module M00127.
(4) 4-Amino-5-hydroxymethyl-2-methylpyrimidine diphosphate + 4-Methyl-5-(2-phosphooxyethyl)thiazole => Thiamin monophosphate. 4-Amino-5-hydroxymethyl-2-methylpyrimidine diphosphate + 4-Methyl-5-(2-phosphooxyethyl)thiazole <=> Diphosphate + Thiamin monophosphate (R03223, EC 2.5.1.3). Catalysed by thiamine-phosphate pyrophosphorylase: thiE, BSY17_1422.

Further reactions:
- Thiamin monophosphate => Thiamine. Thiamin monophosphate + H2O <=> Thiamine + Orthophosphate (R02135, EC 3.1.3.1, 3.1.3.100). Catalysed by alkaline phosphatase: BSY17_1067; ribosome biogenesis GTPase / thiamine phosphate phosphatase: rsgA (BSY17_1011).
- Thiamin diphosphate => Thiamin monophosphate. Thiamin diphosphate + H2O <=> Thiamin monophosphate + Orthophosphate (R00615, EC 3.6.1.-). Catalysed by ribosome biogenesis GTPase / thiamine phosphate phosphatase: rsgA.
- Thiamin diphosphate => Thiamin triphosphate. Thiamin diphosphate + ADP <=> Thiamin triphosphate + AMP (R11319, EC 2.7.4.3). Catalysed by adenylate kinase: BSY17_1266.
- Thiamine => 4-Amino-5-hydroxymethyl-2-methylpyrimidine + 5-(2-Hydroxyethyl)-4-methylthiazole. Thiamine + H2O <=> 4-Amino-5-hydroxymethyl-2-methylpyrimidine + 5-(2-Hydroxyethyl)-4-methylthiazole + H+ (R02133, EC 3.5.99.2). Catalysed by thiaminase (transcriptional activator TenA): tenA (BSY17_3764).
- 4-Amino-5-aminomethyl-2-methylpyrimidine => 4-Amino-5-hydroxymethyl-2-methylpyrimidine. 4-Amino-5-aminomethyl-2-methylpyrimidine + H2O <=> 4-Amino-5-hydroxymethyl-2-methylpyrimidine + Ammonia (R09993, EC 3.5.99.2). Catalysed by thiaminase (transcriptional activator TenA): tenA.
- D-Glyceraldehyde 3-phosphate + Pyruvate => 1-Deoxy-D-xylulose 5-phosphate. Pyruvate + D-Glyceraldehyde 3-phosphate <=> 1-Deoxy-D-xylulose 5-phosphate + CO2 (R05636, EC 2.2.1.7). Catalysed by 1-deoxy-D-xylulose-5-phosphate synthase: dxs (BSY17_370).
- [Enzyme]-cysteine + L-Cysteine => [Enzyme]-S-sulfanylcysteine. [Enzyme]-cysteine + L-Cysteine <=> [Enzyme]-S-sulfanylcysteine + L-Alanine (R07460, EC 2.8.1.7). Catalysed by cysteine desulfurase: BSY17_610, BSY17_611.
